Pentose phosphate pathway in Pseudomonas putida (strain KT2440)
Subsystem of Path2Models BMID000000141875, a genome-scale metabolic model of Pseudomonas putida (strain KT2440). It holds 33 reactions and 59 genes.
The model assigns no subsystems; reactions are grouped by the KEGG pathway of their KEGG reaction, so a group may be only a fragment of its pathway. Arrows are two-way because the pipeline did not curate directions.

reaction | equation | compartment | EC | gene rule | PMID
D-fructose-1,6-bisphosphate D-glyceraldehyde-3-phosphate-lyase (glycerone-phosphate-forming) | D-fructofuranose 1,6-bisphosphate(4-) <=> D-glyceraldehyde 3-phosphate + glycerone phosphate | intracellular | 4.1.2.13 | PP_4960 or MetaCyc_GIXO_1836_MONOMER or MetaCyc_GIXO_2947_MONOMER or MetaCyc_GIXO_3300_MONOMER or MetaCyc_GIXO_5056_MONOMER | -
D-glyceraldehyde 3-phosphate:NADP+ oxidoreductase | H2O + NADP(+) + D-glyceraldehyde 3-phosphate <=> 2 H(+) + 3-phospho-D-glycerate + NADPH | intracellular | 1.2.1.9 | PP_0665 or PP_3443 or MetaCyc_GIXO_694_MONOMER or MetaCyc_GIXO_3519_MONOMER | -
2-dehydro-3-deoxy-D-gluconate-6-phosphate D-glyceraldehyde-3-phosphate-lyase | pyruvate + D-glyceraldehyde 3-phosphate <=> 2-dehydro-3-deoxy-6-phosphonato-D-gluconate(3-) | intracellular | 4.1.2.-, 4.1.2.14 | PP_1024 or MetaCyc_GIXO_1056_MONOMER | -
6-Phospho-D-gluconate hydro-lyase(2-dehydro-3-deoxy-6-phospho-D-gluconate-forming) | H2O + 2-dehydro-3-deoxy-6-phosphonato-D-gluconate(3-) <=> 6-phosphonatooxy-D-gluconate | intracellular | 4.2.1.12 | PP_1010 or MetaCyc_GIXO_1042_MONOMER | -
6-Phospho-2-dehydro-D-gluconate:NAD+ 2-oxidoreductase | H(+) + NADH(2-) + 6-phospho-2-dehydro-D-gluconate(3-) <=> 6-phosphonatooxy-D-gluconate + NAD(+) | intracellular | 1.1.1.43 | PP_3376 | -
6-phospho-D-gluconate:NADP+ 2-oxidoreductase | H(+) + 6-phospho-2-dehydro-D-gluconate(3-) + NADPH <=> 6-phosphonatooxy-D-gluconate + NADP(+) | intracellular | 1.1.1.43 | PP_3376 or MetaCyc_GIXO_3459_MONOMER | -
6-phospho-D-gluconate:NADP+ 2-oxidoreductase (decarboxylating) | CO(2) + D-ribulose 5-phosphate(2-) + NADPH <=> 6-phosphonatooxy-D-gluconate + NADP(+) | intracellular | 1.1.1.-, 1.1.1.44 | PP_4043 or MetaCyc_GIXO_4122_MONOMER | -
6-Phospho-D-glucono-1,5-lactone lactonohydrolase | H2O + 6-O-phosphono-D-glucono-1,5-lactone <=> H(+) + 6-phosphonatooxy-D-gluconate | intracellular | 3.1.1.31 | PP_1023 or MetaCyc_GIXO_1055_MONOMER | -
ATP:D-Gluconate 6-phosphotransferase | H(+) + 6-phosphonatooxy-D-gluconate + ADP <=> ATP + D-gluconate | intracellular | 2.7.1.12 | PP_3416 | -
D-Gluconate:(acceptor) 2-oxidoreductase | H(+) + D-gluconate + FAD <=> H(+) + FADH2 + 2-dehydro-D-gluconate | intracellular | 1.1.99.3 | PP_3383 or PP_3384 or PP_1261 | -
ATP:2-dehydro-D-gluconate 6-phosphate | H(+) + 6-phospho-2-dehydro-D-gluconate(3-) + ADP <=> ATP + 2-dehydro-D-gluconate | intracellular | 2.7.1.13 | PP_3378 or MetaCyc_GIXO_3454_MONOMER | -
D-gluconate:NADP+ 2-oxidoreductase | H(+) + 2-dehydro-D-gluconate + NADPH <=> D-gluconate + NADP(+) | intracellular | 1.1.1.215 | PP_1261 or PP_3383 or PP_3384 or MetaCyc_GIXO_1301_MONOMER | -
D-Glucono-1,5-lactone lactonohydrolase | H2O + D-glucono-1,5-lactone <=> H(+) + D-gluconate | intracellular | 3.1.1.17 | - | -
D-glucose-6-phosphate:NADP+ 1-oxidoreductase | H(+) + 6-O-phosphono-D-glucono-1,5-lactone + NADPH <=> NADP(+) + beta-D-glucose 6-phosphate(2-) | intracellular | 1.1.1.49 | PP_1022 or PP_4042 or PP_5351 or MetaCyc_GIXO_5447_MONOMER or MetaCyc_GIXO_1054_MONOMER or MetaCyc_GIXO_4121_MONOMER | -
alpha-D-Glucose 6-phosphate ketol-isomerase | alpha-D-glucose 6-phosphate(2-) <=> beta-D-glucose 6-phosphate(2-) | intracellular | 5.1.3.15, 5.3.1.9 | PP_1808 or PP_4701 or PP_5332 | -
ATP:2-dehydro-3-deoxy-D-gluconate 6-phosphotransferase | H(+) + 2-dehydro-3-deoxy-6-phosphonato-D-gluconate(3-) + ADP <=> ATP + 2-dehydro-3-deoxy-D-gluconate | intracellular | 2.7.1.45 | MetaCyc_GIXO_3454_MONOMER | -
Sedoheptulose-7-phosphate:D-glyceraldehyde-3-phosphate glycolaldehyde transferase | sedoheptulose 7-phosphate(2-) + D-glyceraldehyde 3-phosphate <=> D-xylulose 5-phosphate(2-) + D-ribose 5-phosphate | intracellular | 2.2.1.1 | PP_4965 or MetaCyc_GIXO_5061_MONOMER | -
ATP:D-ribose-5-phosphate diphosphotransferase | H(+) + AMP + 5-phosphoribosyl diphosphate <=> ATP + D-ribose 5-phosphate | intracellular | 2.7.6.1 | PP_0722 or PP_2744 or MetaCyc_GIXO_2820_MONOMER or MetaCyc_GIXO_752_MONOMER | -
ATP:D-ribose 5-phosphotransferase | H(+) + ADP + D-ribose 5-phosphate <=> ATP + beta-D-ribose | intracellular | 2.7.1.15 | PP_2458 | -
D-ribose-5-phosphate aldose-ketose-isomerase | D-ribulose 5-phosphate(2-) <=> D-ribose 5-phosphate | intracellular | 5.3.1.20, 5.3.1.6 | PP_5150 or MetaCyc_GIXO_5246_MONOMER | -
D-Ribose 1,5-phosphomutase | alpha-D-ribose 1-phosphate(2-) <=> D-ribose 5-phosphate | intracellular | 5.4.2.2, 5.4.2.7 | PP_1777 or PP_3578 or PP_5288 | -
D-Ribulose-5-phosphate 3-epimerase | D-xylulose 5-phosphate(2-) <=> D-ribulose 5-phosphate(2-) | intracellular | 5.1.3.1 | PP_0415 or MetaCyc_GIXO_426_MONOMER | -
D-Fructose 6-phosphate:D-glyceraldehyde-3-phosphate glycolaldehyde transferase | D-xylulose 5-phosphate(2-) + D-erythrose 4-phosphate(2-) <=> D-glyceraldehyde 3-phosphate + beta-D-fructofuranose 6-phosphate(2-) | intracellular | 2.2.1.1 | PP_4965 or MetaCyc_GIXO_5061_MONOMER | -
sedoheptulose-7-phosphate:D-glyceraldehyde-3-phosphate glyceronetransferase | D-erythrose 4-phosphate(2-) + beta-D-fructofuranose 6-phosphate(2-) <=> sedoheptulose 7-phosphate(2-) + D-glyceraldehyde 3-phosphate | intracellular | 2.2.1.2 | PP_2168 or MetaCyc_GIXO_2231_MONOMER | -
D-Fructose-1,6-bisphosphate 1-phosphohydrolase | H2O + D-fructofuranose 1,6-bisphosphate(4-) <=> beta-D-fructofuranose 6-phosphate(2-) + phosphate | intracellular | 3.1.3.11 | PP_5040 or MetaCyc_GIXO_5136_MONOMER | -
alpha-D-Glucose 6-phosphate ketol-isomerase | beta-D-fructofuranose 6-phosphate(2-) <=> alpha-D-glucose 6-phosphate(2-) | intracellular | 5.3.1.9 | PP_1808 or PP_4701 or MetaCyc_GIXO_1853_MONOMER or MetaCyc_GIXO_4793_MONOMER | -
ATP:D-fructose-6-phosphate 1-phosphotransferase | H(+) + D-fructofuranose 1,6-bisphosphate(4-) + ADP <=> ATP + beta-D-fructofuranose 6-phosphate(2-) | intracellular | 2.7.1.11 | PP_5040 or MetaCyc_GIXO_825_MONOMER | -
ADP:D-fructose-6-phosphate 1-phosphotransferase | H(+) + AMP + D-fructofuranose 1,6-bisphosphate(4-) <=> ADP + beta-D-fructofuranose 6-phosphate(2-) | intracellular | 2.7.1.146 | PP_5040 | -
ATP:ribose-1,5-bisphosphate phosphotransferase | 5-phosphoribosyl diphosphate + ADP <=> ATP + alpha-D-ribose 1,5-bisphosphate | intracellular | 2.7.4.23 | PP_4469 | -
R02750 | H(+) + 2-deoxy-D-ribofuranose 5-phosphate(2-) + ADP <=> ATP + Deoxyribose | intracellular | 2.7.1.15 | PP_2458 | -
D-glucose:ubiquinone oxidoreductase | D-glucono-1,5-lactone + Ubiquinol <=> D-glucopyranose + Ubiquinone | intracellular | 1.1.5.2 | PP_1444 | -
D-glucose:acceptor 1-oxidoreductase | AH2 + D-glucono-1,5-lactone <=> D-glucopyranose + an oxidized electron acceptor | intracellular | 1.1.99.10, 1.1.99.35 | PP_1444 | -
ATP:(R)-glycerate 2-phosphotransferase | H(+) + 2-phospho-D-glycerate + ADP <=> D-glycerate + ATP | intracellular | 2.7.1.165, 2.7.1.31 | MetaCyc_GIXO_3254_MONOMER | -

Genes: PP_4960, MetaCyc_GIXO_1836_MONOMER, MetaCyc_GIXO_2947_MONOMER, MetaCyc_GIXO_3300_MONOMER, MetaCyc_GIXO_5056_MONOMER, PP_5040, MetaCyc_GIXO_5136_MONOMER, PP_1808, PP_4701, MetaCyc_GIXO_1853_MONOMER, MetaCyc_GIXO_4793_MONOMER, PP_5332, PP_0665, PP_3443, MetaCyc_GIXO_694_MONOMER, MetaCyc_GIXO_3519_MONOMER, PP_4469, PP_1024, MetaCyc_GIXO_1056_MONOMER, PP_2458, PP_0722, PP_2744, MetaCyc_GIXO_2820_MONOMER, MetaCyc_GIXO_752_MONOMER, PP_4965, MetaCyc_GIXO_5061_MONOMER, PP_5150, MetaCyc_GIXO_5246_MONOMER, PP_0415, MetaCyc_GIXO_426_MONOMER, PP_3376, MetaCyc_GIXO_3459_MONOMER, PP_3378, MetaCyc_GIXO_3454_MONOMER, PP_4043, MetaCyc_GIXO_4122_MONOMER, PP_1023, MetaCyc_GIXO_1055_MONOMER, PP_1022, PP_4042, PP_5351, MetaCyc_GIXO_5447_MONOMER, MetaCyc_GIXO_1054_MONOMER, MetaCyc_GIXO_4121_MONOMER, PP_1010, MetaCyc_GIXO_1042_MONOMER, PP_3416, PP_1444, PP_3383, PP_3384, PP_1261, PP_2168, MetaCyc_GIXO_2231_MONOMER, PP_1777, PP_3578, PP_5288, MetaCyc_GIXO_1301_MONOMER, MetaCyc_GIXO_825_MONOMER, MetaCyc_GIXO_3254_MONOMER